AGORA2 Cutibacterium acnes HL053PA2: Glyoxylate and dicarboxylate metabolism
Organism: Cutibacterium acnes HL053PA2
6 reactions and 5 genes.

reaction | equation | compartment | EC | gene rule | PMID
2-Hydroxy-3-oxoadipate glyoxylate-lyase (carboxylating) | 2-Hydroxy-3-oxoadipate + CO2 <=> 2-Oxoglutarate + glyoxylate + H+ | cytosol | - | HMPREF9565_RS02525 | -
Glyoxylate Oxidase | glyoxylate + H2O + NAD+ => 2 H+ + NADH + oxalate(2-) | cytosol | - | WP_002516030.1 | -
Glycerate Kinase | ATP + D-glycerate => D-Glycerate 2-phosphate + ADP + H+ | cytosol | 2.7.1.165, 2.7.1.31 | WP_002524933.1 or HMPREF9565_RS04095 | -
Ketohexokinase (D-Xylulose) | ATP + D-xylulose => ADP + H+ + D-Xylulose 1-phosphate | cytosol | 2.7.1.5 | - | -
D-Fructose 1-Phosphate D-Glyceraldehyde-3-Phosphate-Lyase | D-Xylulose 1-phosphate <=> Dihydroxyacetone phosphate + glycolaldehyde | cytosol | 4.1.2.19 | - | -
Phosphoglycolate Phosphatase | 2-phosphonatoglycolate(3-) + H2O => glycolate + phosphate | cytosol | 3.1.3.18 | HMPREF9565_RS08175 | -